AGORA2 Escherichia coli EC1850: Squalene and cholesterol synthesis
Organism: Escherichia coli EC1850
4 reactions and 7 genes.

- (R)-5-Diphosphomevalonate + ATP => ADP + Carbon dioxide + Isopentenyl diphosphate + hydrogenphosphate in the cytosol. Diphosphomevalonate Decarboxylase, Cytosol, encoded by WP_000137640.1.
- Isopentenyl diphosphate <=> Dimethylallyl diphosphate in the cytosol. Isopentenyl-Diphosphate D-Isomerase (EC 5.3.3.2), encoded by BB97_RS07340 or WP_001192814.1.
- Farnesyl diphosphate <=> alpha-Farnesene + Diphosphate in the cytosol. (2E,6E)-farnesyl-diphosphate diphosphate-lyase(alpha-farnesene-forming), encoded by BB97_RS10315 or WP_001297933.1.
- ATP + (R)-mevalonate => (R)-5-phosphonatomevalonate(3-) + ADP + proton in the cytosol. Mevalonate Kinase (ATP) Cytosol, encoded by BB97_RS09835 or WP_001219315.1.